A KEGG organism pathway
Organism: Corynebacterium diphtheriae HC01 (Prokaryotes > Bacteria > Actinomycetota > Corynebacterium) (part 1 of 5)
The steps and any description are KEGG's general ones. This genome's genes are matched to them by orthology.

Reaction sequence 1:
1. Acetyl-[acyl-carrier protein] + Malonyl-[acyl-carrier protein] <=> Acetoacetyl-[acp]. Acetyl-[acyl-carrier protein] + Malonyl-[acyl-carrier protein] <=> Acetoacetyl-[acp] + CO2 + Acyl-carrier protein (R04355, EC 2.3.1.-). Catalysed by fatty acid synthase, bacteria type: fas (CDHC01_1755).
2. Acetoacetyl-[acp] <=> (3R)-3-Hydroxybutanoyl-[acyl-carrier protein]. (3R)-3-Hydroxybutanoyl-[acyl-carrier protein] + NADP+ <=> Acetoacetyl-[acp] + NADPH + H+ (R04533, EC 2.3.1.-). Catalysed by fatty acid synthase, bacteria type: fas.
3. (3R)-3-Hydroxybutanoyl-[acyl-carrier protein] <=> But-2-enoyl-[acyl-carrier protein]. (3R)-3-Hydroxybutanoyl-[acyl-carrier protein] <=> But-2-enoyl-[acyl-carrier protein] + H2O (R04428, EC 2.3.1.-). Catalysed by fatty acid synthase, bacteria type: fas.
4. But-2-enoyl-[acyl-carrier protein] <=> Butyryl-[acp]. Butyryl-[acp] + NAD+ <=> But-2-enoyl-[acyl-carrier protein] + NADH + H+ (R04429, EC 2.3.1.-). Catalysed by fatty acid synthase, bacteria type: fas.
5. Butyryl-[acp] + Malonyl-[acyl-carrier protein] <=> 3-Oxohexanoyl-[acp]. Butyryl-[acp] + Malonyl-[acyl-carrier protein] <=> 3-Oxohexanoyl-[acp] + CO2 + Acyl-carrier protein (R04952, EC 2.3.1.-). Catalysed by fatty acid synthase, bacteria type: fas.
6. 3-Oxohexanoyl-[acp] <=> (3R)-3-Hydroxyhexanoyl-[acyl-carrier protein]. (3R)-3-Hydroxyhexanoyl-[acyl-carrier protein] + NADP+ <=> 3-Oxohexanoyl-[acp] + NADPH + H+ (R04953, EC 2.3.1.-). Catalysed by fatty acid synthase, bacteria type: fas.
7. (3R)-3-Hydroxyhexanoyl-[acyl-carrier protein] <=> trans-Hex-2-enoyl-[acp]. (3R)-3-Hydroxyhexanoyl-[acyl-carrier protein] <=> trans-Hex-2-enoyl-[acp] + H2O (R04954, EC 2.3.1.-). Catalysed by fatty acid synthase, bacteria type: fas.
8. trans-Hex-2-enoyl-[acp] <=> Hexanoyl-[acp]. Hexanoyl-[acp] + NAD+ <=> trans-Hex-2-enoyl-[acp] + NADH + H+ (R04955, EC 2.3.1.-). Catalysed by fatty acid synthase, bacteria type: fas.
9. Hexanoyl-[acp] + Malonyl-[acyl-carrier protein] <=> 3-Oxooctanoyl-[acp]. Hexanoyl-[acp] + Malonyl-[acyl-carrier protein] <=> 3-Oxooctanoyl-[acp] + CO2 + Acyl-carrier protein (R04957, EC 2.3.1.-). Catalysed by fatty acid synthase, bacteria type: fas.
10. 3-Oxooctanoyl-[acp] <=> (3R)-3-Hydroxyoctanoyl-[acyl-carrier protein]. (3R)-3-Hydroxyoctanoyl-[acyl-carrier protein] + NADP+ <=> 3-Oxooctanoyl-[acp] + NADPH + H+ (R04536, EC 2.3.1.-). Catalysed by fatty acid synthase, bacteria type: fas.
11. (3R)-3-Hydroxyoctanoyl-[acyl-carrier protein] <=> trans-Oct-2-enoyl-[acp]. (3R)-3-Hydroxyoctanoyl-[acyl-carrier protein] <=> trans-Oct-2-enoyl-[acp] + H2O (R04537, EC 2.3.1.-). Catalysed by fatty acid synthase, bacteria type: fas.
12. trans-Oct-2-enoyl-[acp] <=> Octanoyl-[acp]. Octanoyl-[acp] + NAD+ <=> trans-Oct-2-enoyl-[acp] + NADH + H+ (R04958, EC 2.3.1.-). Catalysed by fatty acid synthase, bacteria type: fas.
13. Octanoyl-[acp] + Malonyl-[acyl-carrier protein] <=> 3-Oxodecanoyl-[acp]. Octanoyl-[acp] + Malonyl-[acyl-carrier protein] <=> 3-Oxodecanoyl-[acp] + CO2 + Acyl-carrier protein (R04960, EC 2.3.1.-). Catalysed by fatty acid synthase, bacteria type: fas.
14. 3-Oxodecanoyl-[acp] <=> (3R)-3-Hydroxydecanoyl-[acyl-carrier protein]. (3R)-3-Hydroxydecanoyl-[acyl-carrier protein] + NADP+ <=> 3-Oxodecanoyl-[acp] + NADPH (R04534, EC 2.3.1.-). Catalysed by fatty acid synthase, bacteria type: fas.
15. (3R)-3-Hydroxydecanoyl-[acyl-carrier protein] <=> trans-Dec-2-enoyl-[acp]. (3R)-3-Hydroxydecanoyl-[acyl-carrier protein] <=> trans-Dec-2-enoyl-[acp] + H2O (R04535, EC 2.3.1.-). Catalysed by fatty acid synthase, bacteria type: fas.
16. trans-Dec-2-enoyl-[acp] <=> Decanoyl-[acp]. Decanoyl-[acp] + NAD+ <=> trans-Dec-2-enoyl-[acp] + NADH + H+ (R04961, EC 2.3.1.-). Catalysed by fatty acid synthase, bacteria type: fas.
17. Decanoyl-[acp] + Malonyl-[acyl-carrier protein] <=> 3-Oxododecanoyl-[acp]. Decanoyl-[acp] + Malonyl-[acyl-carrier protein] <=> 3-Oxododecanoyl-[acp] + CO2 + Acyl-carrier protein (R04963, EC 2.3.1.-). Catalysed by fatty acid synthase, bacteria type: fas.
18. 3-Oxododecanoyl-[acp] <=> (3R)-3-Hydroxydodecanoyl-[acyl-carrier protein]. (3R)-3-Hydroxydodecanoyl-[acyl-carrier protein] + NADP+ <=> 3-Oxododecanoyl-[acp] + NADPH + H+ (R04964, EC 2.3.1.-). Catalysed by fatty acid synthase, bacteria type: fas.
19. (3R)-3-Hydroxydodecanoyl-[acyl-carrier protein] <=> trans-Dodec-2-enoyl-[acp]. (3R)-3-Hydroxydodecanoyl-[acyl-carrier protein] <=> trans-Dodec-2-enoyl-[acp] + H2O (R04965, EC 2.3.1.-). Catalysed by fatty acid synthase, bacteria type: fas.
20. trans-Dodec-2-enoyl-[acp] <=> Dodecanoyl-[acyl-carrier protein]. Dodecanoyl-[acyl-carrier protein] + NAD+ <=> trans-Dodec-2-enoyl-[acp] + NADH + H+ (R04724, EC 2.3.1.-). Catalysed by fatty acid synthase, bacteria type: fas.
21. Dodecanoyl-[acyl-carrier protein] + Malonyl-[acyl-carrier protein] <=> 3-Oxotetradecanoyl-[acp]. Dodecanoyl-[acyl-carrier protein] + Malonyl-[acyl-carrier protein] <=> 3-Oxotetradecanoyl-[acp] + CO2 + Acyl-carrier protein (R04726, EC 2.3.1.-). Catalysed by fatty acid synthase, bacteria type: fas.
22. 3-Oxotetradecanoyl-[acp] <=> (3R)-3-Hydroxytetradecanoyl-[acyl-carrier protein]. (3R)-3-Hydroxytetradecanoyl-[acyl-carrier protein] + NADP+ <=> 3-Oxotetradecanoyl-[acp] + NADPH + H+ (R04566, EC 2.3.1.-). Catalysed by fatty acid synthase, bacteria type: fas.
23. (3R)-3-Hydroxytetradecanoyl-[acyl-carrier protein] <=> trans-Tetradec-2-enoyl-[acp]. (3R)-3-Hydroxytetradecanoyl-[acyl-carrier protein] <=> trans-Tetradec-2-enoyl-[acp] + H2O (R04568, EC 2.3.1.-). Catalysed by fatty acid synthase, bacteria type: fas.
24. trans-Tetradec-2-enoyl-[acp] <=> Tetradecanoyl-[acp]. Tetradecanoyl-[acp] + NAD+ <=> trans-Tetradec-2-enoyl-[acp] + NADH + H+ (R04966, EC 2.3.1.-). Catalysed by fatty acid synthase, bacteria type: fas.
25. Tetradecanoyl-[acp] + Malonyl-[acyl-carrier protein] <=> 3-Oxohexadecanoyl-[acp]. Tetradecanoyl-[acp] + Malonyl-[acyl-carrier protein] <=> 3-Oxohexadecanoyl-[acp] + CO2 + Acyl-carrier protein (R04968, EC 2.3.1.-). Catalysed by fatty acid synthase, bacteria type: fas.
26. 3-Oxohexadecanoyl-[acp] <=> (3R)-3-Hydroxypalmitoyl-[acyl-carrier protein]. (3R)-3-Hydroxypalmitoyl-[acyl-carrier protein] + NADP+ <=> 3-Oxohexadecanoyl-[acp] + NADPH + H+ (R04543, EC 2.3.1.-). Catalysed by fatty acid synthase, bacteria type: fas.
27. (3R)-3-Hydroxypalmitoyl-[acyl-carrier protein] <=> trans-Hexadec-2-enoyl-[acp]. (3R)-3-Hydroxypalmitoyl-[acyl-carrier protein] <=> trans-Hexadec-2-enoyl-[acp] + H2O (R04544, EC 2.3.1.-). Catalysed by fatty acid synthase, bacteria type: fas.
28. trans-Hexadec-2-enoyl-[acp] <=> Hexadecanoyl-[acp]. Hexadecanoyl-[acp] + NAD+ <=> trans-Hexadec-2-enoyl-[acp] + NADH + H+ (R04969, EC 2.3.1.-). Catalysed by fatty acid synthase, bacteria type: fas.

Reaction sequence 2:
1. Acetyl-CoA + Oxaloacetate <=> Citrate. Citrate + CoA <=> Acetyl-CoA + H2O + Oxaloacetate (R00351, EC 2.3.3.1). Catalysed by citrate synthase: gltA (CDHC01_0712).
2. Citrate <=> Isocitrate. Citrate <=> cis-Aconitate + H2O (R01325, EC 4.2.1.3). Catalysed by aconitate hydratase A / 2-methylisocitrate dehydratase: acn (CDHC01_1212). Then: Isocitrate <=> cis-Aconitate + H2O (R01900, EC 4.2.1.3). Catalysed by aconitate hydratase A / 2-methylisocitrate dehydratase: acn. Alternatively: Citrate <=> Isocitrate (R01324, EC 4.2.1.3). Catalysed by aconitate hydratase A / 2-methylisocitrate dehydratase: acn.
3. Isocitrate <=> 2-Oxoglutarate. Isocitrate + NADP+ <=> Oxalosuccinate + NADPH + H+ (R01899, EC 1.1.1.42). Catalysed by isocitrate dehydrogenase: icd (CDHC01_0570). Then: Oxalosuccinate <=> 2-Oxoglutarate + CO2 (R00268, EC 1.1.1.42). Catalysed by isocitrate dehydrogenase: icd. Alternatively: Isocitrate + NADP+ <=> 2-Oxoglutarate + CO2 + NADPH + H+ (R00267, EC 1.1.1.42). Catalysed by isocitrate dehydrogenase: icd.
4. 2-Oxoglutarate + Enzyme N6-(lipoyl)lysine => [Dihydrolipoyllysine-residue succinyltransferase] S-succinyldihydrolipoyllysine. 2-Oxoglutarate + Thiamin diphosphate <=> 3-Carboxy-1-hydroxypropyl-ThPP + CO2 (R00621, EC 1.2.4.2). Catalysed by multifunctional 2-oxoglutarate metabolism enzyme: sucA (CDHC01_0910). Then: 3-Carboxy-1-hydroxypropyl-ThPP + Enzyme N6-(lipoyl)lysine <=> [Dihydrolipoyllysine-residue succinyltransferase] S-succinyldihydrolipoyllysine + Thiamin diphosphate (R03316, EC 1.2.4.2). Catalysed by multifunctional 2-oxoglutarate metabolism enzyme: sucA. Alternatively: 2-Oxoglutarate + Enzyme N6-(lipoyl)lysine <=> [Dihydrolipoyllysine-residue succinyltransferase] S-succinyldihydrolipoyllysine + CO2 (R01700, EC 1.2.4.2). Catalysed by multifunctional 2-oxoglutarate metabolism enzyme: sucA.
5. [Dihydrolipoyllysine-residue succinyltransferase] S-succinyldihydrolipoyllysine => Succinyl-CoA + Enzyme N6-(dihydrolipoyl)lysine. Succinyl-CoA + Enzyme N6-(dihydrolipoyl)lysine <=> CoA + [Dihydrolipoyllysine-residue succinyltransferase] S-succinyldihydrolipoyllysine (R02570, EC 2.3.1.61). Catalysed by multifunctional 2-oxoglutarate metabolism enzyme: sucA.
6. Enzyme N6-(dihydrolipoyl)lysine <=> Enzyme N6-(lipoyl)lysine. Enzyme N6-(dihydrolipoyl)lysine + NAD+ <=> Enzyme N6-(lipoyl)lysine + NADH + H+ (R07618, EC 1.8.1.4). Catalysed by dihydrolipoyl dehydrogenase: lpd (CDHC01_0308).
7. Succinyl-CoA <=> Succinate. Succinyl-CoA + Acetate <=> Acetyl-CoA + Succinate (R10343, EC 2.8.3.18). Catalysed by succinyl-CoA:acetate CoA-transferase: cat1 (CDHC01_1816).
8. Succinate <=> Fumarate. Quinone + Succinate <=> Hydroquinone + Fumarate (R02164, EC 1.3.5.1). Catalysed by succinate dehydrogenase flavoprotein subunit: sdhA (CDHC01_0311); succinate dehydrogenase iron-sulfur subunit: sdhC (CDHC01_0312); succinate dehydrogenase cytochrome b subunit: sdhB (CDHC01_0310).
9. Fumarate <=> (S)-Malate. (S)-Malate <=> Fumarate + H2O (R01082, EC 4.2.1.2). Catalysed by fumarate hydratase, class II: fum (CDHC01_0844).
10. (S)-Malate <=> Oxaloacetate. (S)-Malate + NAD+ <=> Oxaloacetate + NADH + H+ (R00342, EC 1.1.1.37). Catalysed by malate dehydrogenase: mdh (CDHC01_1721). Alternatively: (S)-Malate + Quinone <=> Oxaloacetate + Hydroquinone (R00361, EC 1.1.5.4). Catalysed by malate dehydrogenase (quinone): mqo (CDHC01_1436).

Reaction sequence 3:
1. 5-Phospho-alpha-D-ribose 1-diphosphate + L-Glutamine <=> 5-Phosphoribosylamine. 5-Phosphoribosylamine + Diphosphate + L-Glutamate <=> L-Glutamine + 5-Phospho-alpha-D-ribose 1-diphosphate + H2O (R01072, EC 2.4.2.14). Catalysed by amidophosphoribosyltransferase: purF (CDHC01_1832).
2. 5-Phosphoribosylamine <=> 5'-Phosphoribosylglycinamide. ATP + 5-Phosphoribosylamine + Glycine <=> ADP + Orthophosphate + 5'-Phosphoribosylglycinamide (R04144, EC 6.3.4.13). Catalysed by phosphoribosylamine---glycine ligase: purD (CDHC01_1847).
3. 5'-Phosphoribosylglycinamide <=> 5'-Phosphoribosyl-N-formylglycinamide. 10-Formyltetrahydrofolate + 5'-Phosphoribosylglycinamide <=> Tetrahydrofolate + 5'-Phosphoribosyl-N-formylglycinamide (R04325, EC 2.1.2.2). Catalysed by phosphoribosylglycinamide formyltransferase 1: purN (CDHC01_0751). Alternatively: Formate + ATP + 5'-Phosphoribosylglycinamide <=> ADP + Orthophosphate + 5'-Phosphoribosyl-N-formylglycinamide (R06974, EC 6.3.1.21). Catalysed by phosphoribosylglycinamide formyltransferase 2: purT (CDHC01_1953).
4. 5'-Phosphoribosyl-N-formylglycinamide <=> 2-(Formamido)-N1-(5'-phosphoribosyl)acetamidine. ATP + 5'-Phosphoribosyl-N-formylglycinamide + L-Glutamine + H2O <=> ADP + Orthophosphate + 2-(Formamido)-N1-(5'-phosphoribosyl)acetamidine + L-Glutamate (R04463, EC 6.3.5.3). Catalysed by phosphoribosylformylglycinamidine synthase: purL (CDHC01_2022).
5. 2-(Formamido)-N1-(5'-phosphoribosyl)acetamidine <=> Aminoimidazole ribotide. ATP + 2-(Formamido)-N1-(5'-phosphoribosyl)acetamidine <=> ADP + Orthophosphate + Aminoimidazole ribotide (R04208, EC 6.3.3.1). Catalysed by phosphoribosylformylglycinamidine cyclo-ligase: purM (CDHC01_1831).
6. Aminoimidazole ribotide <=> 5-Carboxyamino-1-(5-phospho-D-ribosyl)imidazole. ATP + Aminoimidazole ribotide + HCO3- <=> ADP + Orthophosphate + 5-Carboxyamino-1-(5-phospho-D-ribosyl)imidazole (R07404, EC 6.3.4.18). Catalysed by 5-(carboxyamino)imidazole ribonucleotide synthase: purK (CDHC01_0602).
7. 5-Carboxyamino-1-(5-phospho-D-ribosyl)imidazole <=> 1-(5-Phospho-D-ribosyl)-5-amino-4-imidazolecarboxylate (R07405, EC 5.4.99.18). Catalysed by 5-(carboxyamino)imidazole ribonucleotide mutase: purE (CDHC01_0603).
8. 1-(5-Phospho-D-ribosyl)-5-amino-4-imidazolecarboxylate <=> 1-(5'-Phosphoribosyl)-5-amino-4-(N-succinocarboxamide)-imidazole. ATP + 1-(5-Phospho-D-ribosyl)-5-amino-4-imidazolecarboxylate + L-Aspartate <=> ADP + Orthophosphate + 1-(5'-Phosphoribosyl)-5-amino-4-(N-succinocarboxamide)-imidazole (R04591, EC 6.3.2.6). Catalysed by phosphoribosylaminoimidazole-succinocarboxamide synthase: purC (CDHC01_1841).
9. 1-(5'-Phosphoribosyl)-5-amino-4-(N-succinocarboxamide)-imidazole <=> 1-(5'-Phosphoribosyl)-5-amino-4-imidazolecarboxamide. 1-(5'-Phosphoribosyl)-5-amino-4-(N-succinocarboxamide)-imidazole <=> Fumarate + 1-(5'-Phosphoribosyl)-5-amino-4-imidazolecarboxamide (R04559, EC 4.3.2.2). Catalysed by adenylosuccinate lyase: purB (CDHC01_1842).
10. 1-(5'-Phosphoribosyl)-5-amino-4-imidazolecarboxamide <=> 1-(5'-Phosphoribosyl)-5-formamido-4-imidazolecarboxamide. 10-Formyltetrahydrofolate + 1-(5'-Phosphoribosyl)-5-amino-4-imidazolecarboxamide <=> Tetrahydrofolate + 1-(5'-Phosphoribosyl)-5-formamido-4-imidazolecarboxamide (R04560, EC 2.1.2.3). Catalysed by phosphoribosylaminoimidazolecarboxamide formyltransferase / IMP cyclohydrolase: purH (CDHC01_0752).
11. 1-(5'-Phosphoribosyl)-5-formamido-4-imidazolecarboxamide <=> IMP. IMP + H2O <=> 1-(5'-Phosphoribosyl)-5-formamido-4-imidazolecarboxamide (R01127, EC 3.5.4.10). Catalysed by phosphoribosylaminoimidazolecarboxamide formyltransferase / IMP cyclohydrolase: purH.

Reaction sequence 4:
1. beta-D-Glucose 6-phosphate <=> D-Glucono-1,5-lactone 6-phosphate. beta-D-Glucose 6-phosphate + NADP+ <=> D-Glucono-1,5-lactone 6-phosphate + NADPH + H+ (R02736, EC 1.1.1.363, 1.1.1.49). Catalysed by glucose-6-phosphate 1-dehydrogenase: zwf (CDHC01_1232). Alternatively: beta-D-Glucose 6-phosphate + NAD+ <=> D-Glucono-1,5-lactone 6-phosphate + NADH + H+ (R10907, EC 1.1.1.363). Catalysed by glucose-6-phosphate 1-dehydrogenase: zwf.
2. D-Glucono-1,5-lactone 6-phosphate <=> 6-Phospho-D-gluconate. D-Glucono-1,5-lactone 6-phosphate + H2O <=> 6-Phospho-D-gluconate (R02035, EC 3.1.1.31). Catalysed by 6-phosphogluconolactonase: pgl (CDHC01_1234).
3. 6-Phospho-D-gluconate <=> D-Ribulose 5-phosphate. 6-Phospho-D-gluconate + NADP+ <=> D-Ribulose 5-phosphate + CO2 + NADPH + H+ (R01528, EC 1.1.1.44). Catalysed by 6-phosphogluconate dehydrogenase: gnd (CDHC01_1141). Alternatively: 6-Phospho-D-gluconate + NAD+ <=> D-Ribulose 5-phosphate + CO2 + NADH + H+ (R10221, EC 1.1.1.343). Catalysed by 6-phosphogluconate dehydrogenase: gnd.
4. D-Ribulose 5-phosphate <=> D-Xylulose 5-phosphate (R01529, EC 5.1.3.1). Catalysed by ribulose-phosphate 3-epimerase: rpe (CDHC01_1248).
5. From the product of step 3: D-Ribulose 5-phosphate <=> D-Ribose 5-phosphate. D-Ribose 5-phosphate <=> D-Ribulose 5-phosphate (R01056, EC 5.3.1.6). Catalysed by ribose 5-phosphate isomerase B: rpi (CDHC01_1730).
6. D-Ribose 5-phosphate + D-Xylulose 5-phosphate <=> Sedoheptulose 7-phosphate + D-Glyceraldehyde 3-phosphate. Sedoheptulose 7-phosphate + D-Glyceraldehyde 3-phosphate <=> D-Ribose 5-phosphate + D-Xylulose 5-phosphate (R01641, EC 2.2.1.1). Catalysed by transketolase: tkt (CDHC01_1230).
7. Sedoheptulose 7-phosphate + D-Glyceraldehyde 3-phosphate <=> D-Erythrose 4-phosphate + D-Fructose 6-phosphate (R08575, EC 2.2.1.2). Catalysed by transaldolase: tal (CDHC01_1231).
8. D-Erythrose 4-phosphate + D-Xylulose 5-phosphate <=> D-Fructose 6-phosphate + D-Glyceraldehyde 3-phosphate. D-Fructose 6-phosphate + D-Glyceraldehyde 3-phosphate <=> D-Erythrose 4-phosphate + D-Xylulose 5-phosphate (R01067, EC 2.2.1.1). Catalysed by transketolase: tkt.
9. D-Fructose 6-phosphate <=> alpha-D-Glucose 6-phosphate. alpha-D-Glucose 6-phosphate <=> D-Fructose 6-phosphate (R13199, EC 5.3.1.9). Catalysed by glucose-6-phosphate isomerase: pgi (CDHC01_0745).
10. alpha-D-Glucose 6-phosphate <=> beta-D-Glucose 6-phosphate (R02739, EC 5.1.3.15, 5.3.1.9). Catalysed by glucose-6-phosphate 1-epimerase: CDHC01_2224; glucose-6-phosphate isomerase: pgi.

Reaction sequence 5:
1. Pyruvate <=> (S)-2-Acetolactate. (S)-2-Acetolactate + CO2 <=> 2 Pyruvate (R00226, EC 2.2.1.6). Catalysed by acetolactate synthase I/II/III large subunit: ilvB (CDHC01_1008); acetolactate synthase I/III small subunit: ilvN (CDHC01_1009).
2. (S)-2-Acetolactate <=> 3-Hydroxy-3-methyl-2-oxobutanoic acid (R05071, EC 1.1.1.86). Catalysed by ketol-acid reductoisomerase: ilvC (CDHC01_1010).
3. 3-Hydroxy-3-methyl-2-oxobutanoic acid => (R)-2,3-Dihydroxy-3-methylbutanoate. (R)-2,3-Dihydroxy-3-methylbutanoate + NADP+ <=> 3-Hydroxy-3-methyl-2-oxobutanoic acid + NADPH + H+ (R04440, EC 1.1.1.86). Catalysed by ketol-acid reductoisomerase: ilvC.
* Alternative to steps 2-3: (S)-2-Acetolactate => (R)-2,3-Dihydroxy-3-methylbutanoate. (R)-2,3-Dihydroxy-3-methylbutanoate + NADP+ <=> (S)-2-Acetolactate + NADPH + H+ (R04439, EC 1.1.1.86). Catalysed by ketol-acid reductoisomerase: ilvC.
4. (R)-2,3-Dihydroxy-3-methylbutanoate <=> 3-Methyl-2-oxobutanoic acid. (R)-2,3-Dihydroxy-3-methylbutanoate <=> 3-Methyl-2-oxobutanoic acid + H2O (R04441, EC 4.2.1.9). Catalysed by dihydroxy-acid dehydratase: ilvD (CDHC01_1006).
5. 3-Methyl-2-oxobutanoic acid <=> L-Valine. L-Valine + 2-Oxoglutarate <=> 3-Methyl-2-oxobutanoic acid + L-Glutamate (R01214, EC 2.6.1.42). Catalysed by branched-chain amino acid aminotransferase: ilvE (CDHC01_1572).
6. New starting compound: 2-Oxobutanoate <=> (S)-2-Aceto-2-hydroxybutanoate. Pyruvate + 2-Oxobutanoate <=> (S)-2-Aceto-2-hydroxybutanoate + CO2 (R08648, EC 2.2.1.6). Catalysed by acetolactate synthase I/II/III large subunit: ilvB; acetolactate synthase I/III small subunit: ilvN.
7. (S)-2-Aceto-2-hydroxybutanoate <=> (R)-3-Hydroxy-3-methyl-2-oxopentanoate (R05069, EC 1.1.1.86). Catalysed by ketol-acid reductoisomerase: ilvC.
8. (R)-3-Hydroxy-3-methyl-2-oxopentanoate => (R)-2,3-Dihydroxy-3-methylpentanoate. (R)-2,3-Dihydroxy-3-methylpentanoate + NADP+ <=> (R)-3-Hydroxy-3-methyl-2-oxopentanoate + NADPH + H+ (R05068, EC 1.1.1.86). Catalysed by ketol-acid reductoisomerase: ilvC.
9. (R)-2,3-Dihydroxy-3-methylpentanoate <=> (S)-3-Methyl-2-oxopentanoic acid. (R)-2,3-Dihydroxy-3-methylpentanoate <=> (S)-3-Methyl-2-oxopentanoic acid + H2O (R05070, EC 4.2.1.9). Catalysed by dihydroxy-acid dehydratase: ilvD.
10. (S)-3-Methyl-2-oxopentanoic acid <=> L-Isoleucine. L-Isoleucine + 2-Oxoglutarate <=> (S)-3-Methyl-2-oxopentanoic acid + L-Glutamate (R02199, EC 2.6.1.42). Catalysed by branched-chain amino acid aminotransferase: ilvE.

Reaction sequence 6:
1. alpha-D-Glucose <=> alpha-D-Glucose 6-phosphate. ATP + alpha-D-Glucose <=> ADP + alpha-D-Glucose 6-phosphate (R01786, EC 2.7.1.2). Catalysed by glucokinase: CDHC01_0456, glk (CDHC01_1556). Alternatively: Polyphosphate + alpha-D-Glucose <=> Polyphosphate + alpha-D-Glucose 6-phosphate (R02189, EC 2.7.1.63). Catalysed by polyphosphate glucokinase: ppgK (CDHC01_1348).
2. alpha-D-Glucose 6-phosphate <=> D-Fructose 6-phosphate. Reaction R13199 (pgi), as in step 9 of reaction sequence 4.
3. D-Fructose 6-phosphate <=> D-Fructose 1,6-bisphosphate. ATP + D-Fructose 6-phosphate <=> ADP + D-Fructose 1,6-bisphosphate (R00756, EC 2.7.1.11). Catalysed by ATP-dependent phosphofructokinase / diphosphate-dependent phosphofructokinase: pfkA (CDHC01_0998).
4. D-Fructose 1,6-bisphosphate <=> Glycerone phosphate + D-Glyceraldehyde 3-phosphate (R01068, EC 4.1.2.13). Catalysed by fructose-bisphosphate aldolase, class II: fda (CDHC01_1986).
5. Glycerone phosphate <=> D-Glyceraldehyde 3-phosphate. D-Glyceraldehyde 3-phosphate <=> Glycerone phosphate (R01015, EC 5.3.1.1). Catalysed by triosephosphate isomerase (TIM): tpi (CDHC01_1236).
6. D-Glyceraldehyde 3-phosphate <=> 3-Phospho-D-glyceroyl phosphate. D-Glyceraldehyde 3-phosphate + Orthophosphate + NAD+ <=> 3-Phospho-D-glyceroyl phosphate + NADH + H+ (R01061, EC 1.2.1.12). Catalysed by glyceraldehyde 3-phosphate dehydrogenase (phosphorylating): gapB (CDHC01_0802), gapA (CDHC01_1238).
7. 3-Phospho-D-glyceroyl phosphate <=> 3-Phospho-D-glycerate. ATP + 3-Phospho-D-glycerate <=> ADP + 3-Phospho-D-glyceroyl phosphate (R01512, EC 2.7.2.3). Catalysed by phosphoglycerate kinase: pgk (CDHC01_1237).
8. 3-Phospho-D-glycerate <=> 2-Phospho-D-glycerate. 2-Phospho-D-glycerate <=> 3-Phospho-D-glycerate (R01518, EC 5.4.2.11). Catalysed by 2,3-bisphosphoglycerate-dependent phosphoglycerate mutase: gpmA (CDHC01_0328).
9. 2-Phospho-D-glycerate <=> Phosphoenolpyruvate. 2-Phospho-D-glycerate <=> Phosphoenolpyruvate + H2O (R00658, EC 4.2.1.11). Catalysed by enolase 1/2/3: eno (CDHC01_0825).
10. Phosphoenolpyruvate <=> Pyruvate. ATP + Pyruvate <=> ADP + Phosphoenolpyruvate (R00200, EC 2.7.1.40). Catalysed by pyruvate kinase: pyk (CDHC01_1491).

Reaction sequence 7:
1. 5-Phospho-alpha-D-ribose 1-diphosphate <=> 1-(5-Phospho-D-ribosyl)-ATP. 1-(5-Phospho-D-ribosyl)-ATP + Diphosphate <=> ATP + 5-Phospho-alpha-D-ribose 1-diphosphate (R01071, EC 2.4.2.17). Catalysed by ATP phosphoribosyltransferase: hisG (CDHC01_1185).
2. 1-(5-Phospho-D-ribosyl)-ATP <=> Phosphoribosyl-AMP. 1-(5-Phospho-D-ribosyl)-ATP + H2O <=> Phosphoribosyl-AMP + Diphosphate (R04035, EC 3.6.1.31). Catalysed by phosphoribosyl-ATP pyrophosphohydrolase: hisE (CDHC01_1186).
3. Phosphoribosyl-AMP <=> 5-(5-Phospho-D-ribosylaminoformimino)-1-(5-phosphoribosyl)-imidazole-4-carboxamide. Phosphoribosyl-AMP + H2O <=> 5-(5-Phospho-D-ribosylaminoformimino)-1-(5-phosphoribosyl)-imidazole-4-carboxamide (R04037, EC 3.5.4.19). Catalysed by phosphoribosyl-AMP cyclohydrolase: hisI (CDHC01_1495).
4. 5-(5-Phospho-D-ribosylaminoformimino)-1-(5-phosphoribosyl)-imidazole-4-carboxamide <=> N-(5'-Phospho-D-1'-ribulosylformimino)-5-amino-1-(5''-phospho-D-ribosyl)-4-imidazolecarboxamide (R04640, EC 5.3.1.16). Catalysed by phosphoribosyl isomerase A: hisA (CDHC01_1498).
5. N-(5'-Phospho-D-1'-ribulosylformimino)-5-amino-1-(5''-phospho-D-ribosyl)-4-imidazolecarboxamide <=> D-erythro-1-(Imidazol-4-yl)glycerol 3-phosphate. N-(5'-Phospho-D-1'-ribulosylformimino)-5-amino-1-(5''-phospho-D-ribosyl)-4-imidazolecarboxamide + L-Glutamine <=> D-erythro-1-(Imidazol-4-yl)glycerol 3-phosphate + 1-(5'-Phosphoribosyl)-5-amino-4-imidazolecarboxamide + L-Glutamate (R04558, EC 4.3.2.10). Catalysed by imidazole glycerol-phosphate synthase subunit HisF: hisF (CDHC01_1496); imidazole glycerol-phosphate synthase subunit HisH: hisH (CDHC01_1499).
6. D-erythro-1-(Imidazol-4-yl)glycerol 3-phosphate <=> 3-(Imidazol-4-yl)-2-oxopropyl phosphate. D-erythro-1-(Imidazol-4-yl)glycerol 3-phosphate <=> 3-(Imidazol-4-yl)-2-oxopropyl phosphate + H2O (R03457, EC 4.2.1.19). Catalysed by imidazoleglycerol-phosphate dehydratase: hisB (CDHC01_1502).
7. 3-(Imidazol-4-yl)-2-oxopropyl phosphate <=> L-Histidinol phosphate. L-Histidinol phosphate + 2-Oxoglutarate <=> 3-(Imidazol-4-yl)-2-oxopropyl phosphate + L-Glutamate (R03243, EC 2.6.1.9). Catalysed by histidinol-phosphate aminotransferase: CDHC01_0178, hisC (CDHC01_1503), CDHC01_1617.
8. L-Histidinol phosphate <=> L-Histidinol. L-Histidinol phosphate + H2O <=> L-Histidinol + Orthophosphate (R03013, EC 3.1.3.15). Catalysed by histidinol-phosphatase: hisN (CDHC01_0679).
9. L-Histidinol <=> L-Histidinal. L-Histidinol + NAD+ <=> L-Histidinal + NADH + H+ (R03012, EC 1.1.1.23). Catalysed by histidinol dehydrogenase: hisD (CDHC01_1504).
10. L-Histidinal <=> L-Histidine. L-Histidinal + H2O + NAD+ <=> L-Histidine + NADH + H+ (R01163, EC 1.1.1.23). Catalysed by histidinol dehydrogenase: hisD.

Reaction sequence 8:
1. L-Aspartate <=> 4-Phospho-L-aspartate. ATP + L-Aspartate <=> ADP + 4-Phospho-L-aspartate (R00480, EC 2.7.2.4). Catalysed by aspartate kinase: lysC (CDHC01_0230).
2. 4-Phospho-L-aspartate <=> L-Aspartate 4-semialdehyde. L-Aspartate 4-semialdehyde + Orthophosphate + NADP+ <=> 4-Phospho-L-aspartate + NADPH + H+ (R02291, EC 1.2.1.11). Catalysed by aspartate-semialdehyde dehydrogenase: CDHC01_0232.
3. L-Aspartate 4-semialdehyde <=> (2S,4S)-4-Hydroxy-2,3,4,5-tetrahydrodipicolinate. L-Aspartate 4-semialdehyde + Pyruvate <=> (2S,4S)-4-Hydroxy-2,3,4,5-tetrahydrodipicolinate + H2O (R10147, EC 4.3.3.7). Catalysed by 4-hydroxy-tetrahydrodipicolinate synthase: CDHC01_0450, dapA1 (CDHC01_1409).
4. (2S,4S)-4-Hydroxy-2,3,4,5-tetrahydrodipicolinate <=> 2,3,4,5-Tetrahydrodipicolinate. 2,3,4,5-Tetrahydrodipicolinate + NAD+ + H2O <=> (2S,4S)-4-Hydroxy-2,3,4,5-tetrahydrodipicolinate + NADH + H+ (R04198, EC 1.17.1.8). Catalysed by 4-hydroxy-tetrahydrodipicolinate reductase: dapB (CDHC01_1411). Alternatively: 2,3,4,5-Tetrahydrodipicolinate + NADP+ + H2O <=> (2S,4S)-4-Hydroxy-2,3,4,5-tetrahydrodipicolinate + NADPH + H+ (R04199, EC 1.17.1.8). Catalysed by 4-hydroxy-tetrahydrodipicolinate reductase: dapB.
5. 2,3,4,5-Tetrahydrodipicolinate <=> N-Succinyl-2-L-amino-6-oxoheptanedioate. Succinyl-CoA + 2,3,4,5-Tetrahydrodipicolinate + H2O <=> CoA + N-Succinyl-2-L-amino-6-oxoheptanedioate (R04365, EC 2.3.1.117). Catalysed by 2,3,4,5-tetrahydropyridine-2,6-dicarboxylate N-succinyltransferase: dapD (CDHC01_0887), CDHC01_0889.
6. N-Succinyl-2-L-amino-6-oxoheptanedioate <=> N-Succinyl-LL-2,6-diaminoheptanedioate. N-Succinyl-LL-2,6-diaminoheptanedioate + 2-Oxoglutarate <=> N-Succinyl-2-L-amino-6-oxoheptanedioate + L-Glutamate (R04475, EC 2.6.1.17). Catalysed by acetylornithine/N-succinyldiaminopimelate aminotransferase: argD (CDHC01_1099).
7. N-Succinyl-LL-2,6-diaminoheptanedioate <=> LL-2,6-Diaminoheptanedioate. N-Succinyl-LL-2,6-diaminoheptanedioate + H2O <=> Succinate + LL-2,6-Diaminoheptanedioate (R02734, EC 3.5.1.18). Catalysed by succinyl-diaminopimelate desuccinylase: dapE (CDHC01_0890).
8. LL-2,6-Diaminoheptanedioate <=> meso-2,6-Diaminoheptanedioate (R02735, EC 5.1.1.7). Catalysed by diaminopimelate epimerase: dapF (CDHC01_1387).
9. meso-2,6-Diaminoheptanedioate <=> L-Lysine. meso-2,6-Diaminoheptanedioate <=> L-Lysine + CO2 (R00451, EC 4.1.1.20). Catalysed by diaminopimelate decarboxylase: lysA (CDHC01_0944).

Reaction sequence 9:
1. Cob(II)yrinate a,c diamide <=> Adenosyl cobyrinate a,c diamide. 2 ATP + 2 Cob(II)yrinate a,c diamide + [Reduced NADPH---hemoprotein reductase] <=> 2 Triphosphate + 2 Adenosyl cobyrinate a,c diamide + [Oxidized NADPH---hemoprotein reductase] (R12184, EC 2.5.1.17). Catalysed by cob(I)alamin adenosyltransferase: CDHC01_1798; cob(I)alamin adenosyltransferase: CDHC01_1433.
2. Adenosyl cobyrinate a,c diamide <=> Adenosyl cobyrinate hexaamide. Adenosyl cobyrinate a,c diamide + 4 L-Glutamine + 4 ATP + 4 H2O <=> Adenosyl cobyrinate hexaamide + 4 L-Glutamate + 4 Orthophosphate + 4 ADP (R05225, EC 6.3.5.10). Catalysed by adenosylcobyric acid synthase: cobQ (CDHC01_1439).
3. Adenosyl cobyrinate hexaamide <=> Adenosyl cobinamide. ATP + Adenosyl cobyrinate hexaamide + (R)-1-Aminopropan-2-ol <=> ADP + Orthophosphate + Adenosyl cobinamide (R07302, EC 6.3.1.10). Catalysed by adenosylcobinamide-phosphate synthase: CDHC01_1621.
4. Adenosyl cobinamide <=> Adenosyl cobinamide phosphate. Adenosyl cobinamide + ATP <=> Adenosyl cobinamide phosphate + ADP (R05221, EC 2.7.1.156). Catalysed by adenosylcobinamide kinase / adenosylcobinamide-phosphate guanylyltransferase: cobU (CDHC01_1569). Alternatively: Adenosyl cobinamide + GTP <=> Adenosyl cobinamide phosphate + GDP (R06558, EC 2.7.1.156). Catalysed by adenosylcobinamide kinase / adenosylcobinamide-phosphate guanylyltransferase: cobU.
* Alternative to steps 3-4: Adenosyl cobyrinate hexaamide <=> Adenosyl cobinamide phosphate. Adenosyl cobyrinate hexaamide + D-1-Aminopropan-2-ol O-phosphate + ATP <=> Adenosyl cobinamide phosphate + ADP + Orthophosphate (R06529, EC 6.3.1.10). Catalysed by adenosylcobinamide-phosphate synthase: CDHC01_1621.
5. Adenosyl cobinamide phosphate <=> Adenosine-GDP-cobinamide. Adenosyl cobinamide phosphate + GTP <=> Adenosine-GDP-cobinamide + Diphosphate (R05222, EC 2.7.7.62). Catalysed by adenosylcobinamide kinase / adenosylcobinamide-phosphate guanylyltransferase: cobU.
6. New starting compound: Dimethylbenzimidazole <=> N1-(5-Phospho-alpha-D-ribosyl)-5,6-dimethylbenzimidazole. Nicotinate D-ribonucleotide + Dimethylbenzimidazole <=> Nicotinate + N1-(5-Phospho-alpha-D-ribosyl)-5,6-dimethylbenzimidazole + H+ (R04148, EC 2.4.2.21). Catalysed by nicotinate-nucleotide--dimethylbenzimidazole phosphoribosyltransferase: cobT (CDHC01_1570).
7. N1-(5-Phospho-alpha-D-ribosyl)-5,6-dimethylbenzimidazole <=> alpha-Ribazole. N1-(5-Phospho-alpha-D-ribosyl)-5,6-dimethylbenzimidazole + H2O <=> alpha-Ribazole + Orthophosphate (R04594, EC 3.1.3.73). Catalysed by ribonuclease H / adenosylcobalamin/alpha-ribazole phosphatase: CDHC01_1614.
8. Adenosine-GDP-cobinamide + alpha-Ribazole <=> Cobamide coenzyme. Cobamide coenzyme + GMP <=> Adenosine-GDP-cobinamide + alpha-Ribazole (R05223, EC 2.7.8.26). Catalysed by adenosylcobinamide-GDP ribazoletransferase: cobS (CDHC01_1571).

Reaction sequence 10:
1. Oxaloacetate <=> Phosphoenolpyruvate. GTP + Oxaloacetate <=> GDP + Phosphoenolpyruvate + CO2 (R00431, EC 4.1.1.32). Catalysed by phosphoenolpyruvate carboxykinase (GTP): pck (CDHC01_2067). Alternatively: ITP + Oxaloacetate <=> IDP + Phosphoenolpyruvate + CO2 (R00726, EC 4.1.1.32). Catalysed by phosphoenolpyruvate carboxykinase (GTP): pck.
2. Phosphoenolpyruvate <=> 2-Phospho-D-glycerate. Reaction R00658 (eno), as in step 9 of reaction sequence 6.
3. 2-Phospho-D-glycerate <=> 3-Phospho-D-glycerate. Reaction R01518 (gpmA), as in step 8 of reaction sequence 6.
4. 3-Phospho-D-glycerate <=> 3-Phospho-D-glyceroyl phosphate. Reaction R01512 (pgk), as in step 7 of reaction sequence 6.
5. 3-Phospho-D-glyceroyl phosphate <=> D-Glyceraldehyde 3-phosphate. Reaction R01061 (gapB, gapA), as in step 6 of reaction sequence 6.
6. D-Glyceraldehyde 3-phosphate <=> Glycerone phosphate. Reaction R01015 (tpi), as in step 5 of reaction sequence 6.
7. Glycerone phosphate + D-Glyceraldehyde 3-phosphate <=> D-Fructose 1,6-bisphosphate. Reaction R01068 (fda), as in step 4 of reaction sequence 6.
8. D-Fructose 1,6-bisphosphate <=> D-Fructose 6-phosphate. D-Fructose 1,6-bisphosphate + H2O <=> D-Fructose 6-phosphate + Orthophosphate (R00762, EC 3.1.3.11). Catalysed by fructose-1,6-bisphosphatase II: fbp (CDHC01_0845).

Reaction sequence 11:
1. D-Glyceraldehyde 3-phosphate + Pyruvate <=> 1-Deoxy-D-xylulose 5-phosphate. Pyruvate + D-Glyceraldehyde 3-phosphate <=> 1-Deoxy-D-xylulose 5-phosphate + CO2 (R05636, EC 2.2.1.7). Catalysed by 1-deoxy-D-xylulose-5-phosphate synthase: dxs (CDHC01_1341).

Name of this pathway: Metabolic pathways - Corynebacterium diphtheriae HC01
KEGG pathway cdt01100
Class: Pathway map
